One subsystem of bin.3.orig (franciscozorrilla/metaGEM), a genome-scale metabolic model of an organism or community that the file does not name: 3 reactions and 1 gene.
The model file names no subsystems; reactions are grouped by the subsystem or pathway that their identifiers have in BiGG, VMH, KEGG or MetaCyc, so a group may be only a fragment of its pathway.

1. Purine nucleoside phosphorylase, EC 2.4.2.1
   Phosphate + N Ribosylnicotinamide C11H15N2O5 <=> H+ + Nicotinamide + Alpha-D-Ribose 1-phosphate  (cytosol)
   Genes: NODE_347_length_6495_cov_3_248758

2. Nucleotide phosphatase, EC 2.4.2.1
   H+ + Nicotinate + Alpha-D-Ribose 1-phosphate => Phosphate + Nicotinate D-ribonucleoside  (cytosol)
   Genes: NODE_347_length_6495_cov_3_248758

3. Nicotinate D-ribonucleotide synthase (ATP), EC 2.7.1.173
   ATP + Nicotinate D-ribonucleoside => ADP + H+ + Nicotinate D-ribonucleotide  (cytosol)

Subsystem: NAD Metabolism